One subsystem of 525328.13 (emmamglass/bacterialvaginosis_interactions), a genome-scale metabolic model of Lactobacillus iners DSM 13335: 10 reactions and 9 genes.
The model file names no subsystems; reactions are grouped by the subsystem or pathway that their identifiers have in BiGG, VMH, KEGG or MetaCyc, so a group may be only a fragment of its pathway.
The model names genes by KEGG entries, such as fva:FV113G1_34140. These are probably homologs, not this organism's own genes.

reaction | equation | compartment | EC | gene rule | PMID
Gtp 8,9-Hydrolase | GTP + H2O -> Formamidopyrimidine nucleoside triphosphate + H+ | cytosol | 3.5.4.16 | fva:FV113G1_34140 or lpl:lp_3297 | -
Formamidopyrimidine Nucleoside Triphosphate Amidohydrolase | H2O + Formamidopyrimidine nucleoside triphosphate <-> Formate + 2,5-Diaminopyrimidine nucleoside triphosphate + H+ | cytosol | 3.5.4.16 | fva:FV113G1_34140 or lpl:lp_3297 | -
2,5-Diaminopyrimidine Nucleoside Triphosphate Mutase | 2,5-Diaminopyrimidine nucleoside triphosphate <-> 2,5-Diamino-6-(5'-triphosphoryl-3',4'-trihydroxy-2'-oxopentyl)- amino-4-oxopyrimidine | cytosol | 3.5.4.16 | fva:FV113G1_34140 or lpl:lp_3297 | -
2-Amino-4-Hydroxy-6-(Erythro-1,2,3-Trihydroxypropyl) Dihydropteridine Triphosphate Hydrolase | 2,5-Diamino-6-(5'-triphosphoryl-3',4'-trihydroxy-2'-oxopentyl)- amino-4-oxopyrimidine -> 7,8-Dihydroneopterin 3'-triphosphate + H2O | cytosol | 3.5.4.16 | fva:FV113G1_34140 or lpl:lp_3297 | -
2-Amino-4-Hydroxy-6-(Erythro-1,2,3-Trihydroxypropyl) Dihydropteridine Triphosphate Phosphohydrolase (Alkaline Optimum) | 3 H2O + 7,8-Dihydroneopterin 3'-triphosphate -> 3 Phosphate + 2 H+ + Dihydroneopterin | cytosol | 3.1.3.1 | llm:llmg_1854 or pmo:Pmob_1448 | -
Dihydroneopterin Aldolase | Dihydroneopterin <-> Glycolaldehyde + 6-hydroxymethyl dihydropterin | cytosol | 4.1.2.25 | pdm:ADU72_1333 | -
2-Amino-4-hydroxy-6-hydroxymethyl-7,8-dihydropteridine:4- | ABEE + 6-hydroxymethyl dihydropterin <-> H2O + Dihydropteroate | cytosol | 2.5.1.15 | gva:HMPREF0424_0665 | -
7,8-dihydrofolate synthetase | ATP + L-Glutamate + Dihydropteroate -> ADP + Phosphate + H+ + Dihydrofolate | cytosol | 6.3.2.12, 6.3.2.17 | ljo:LJ_0959 or lre:Lreu_1277 | -
2-amino-4-hydroxy-6-hydroxymethyldihydropteridine diphosphokinase | ATP + 6-hydroxymethyl dihydropterin <-> AMP + 2 H+ + 2-Amino-4-hydroxy-6-hydroxymethyl-7-8-dihydropteridinediphosphate | cytosol | 2.7.6.3 | gva:HMPREF0424_0664 | -
(2-amino-4-hydroxy-7,8-dihydropteridin-6-yl)methyl-diphosphate:4-aminobenzoate 2-amino-4-hydroxydihydropteridine-6-methenyltransferase | ABEE + 2-Amino-4-hydroxy-6-hydroxymethyl-7-8-dihydropteridinediphosphate -> Dihydropteroate + PPi | cytosol | 2.5.1.15 | gva:HMPREF0424_0665 | -

Genes: pdm:ADU72_1333, fva:FV113G1_34140, lpl:lp_3297, llm:llmg_1854, pmo:Pmob_1448, gva:HMPREF0424_0665, ljo:LJ_0959, lre:Lreu_1277, gva:HMPREF0424_0664

Subsystem: Folate biosynthesis